A KEGG organism pathway
Organism: Lichenicola cladoniae (Prokaryotes > Bacteria > Alphaproteobacteria > Lichenicola) (part 2 of 2)
Genes are placed on KEGG's reference pathway by orthology. The organism may not use every step.

[Further reactions]
- 4-Maleylacetoacetate <=> 4-Fumarylacetoacetate (R03181, EC 5.2.1.2). Catalysed by maleylacetoacetate isomerase: maiA (HN018_04290).
- Benzene-1,2,4-triol <=> 2-Maleylacetate. Benzene-1,2,4-triol + Oxygen <=> 2-Maleylacetate (R03891, EC 1.13.11.37). Catalysed by hydroxyquinol 1,2-dioxygenase: HN018_04180.
- Benzene-1,2,4-triol <=> 3-Hydroxy-cis,cis-muconate. Benzene-1,2,4-triol + Oxygen <=> 3-Hydroxy-cis,cis-muconate (R04061, EC 1.13.11.37). Catalysed by hydroxyquinol 1,2-dioxygenase: HN018_04180.
- 3-Fumarylpyruvate <=> Fumarate + Pyruvate. 3-Fumarylpyruvate + H2O <=> Fumarate + Pyruvate (R01085, EC 3.7.1.20). Catalysed by fumarylpyruvate hydrolase: HN018_18540.
- 2,3-Dihydroxytoluene <=> 2-Hydroxy-6-keto-2,4-heptadienoate. 2,3-Dihydroxytoluene + Oxygen <=> 2-Hydroxy-6-keto-2,4-heptadienoate (R04089, EC 1.13.11.2). Catalysed by catechol 2,3-dioxygenase: HN018_24405.
- Formaldehyde <=> Formate. Formaldehyde + NAD+ + H2O <=> Formate + NADH + H+ (R00604, EC 1.2.1.46). Catalysed by glutathione-independent formaldehyde dehydrogenase: fdhA (HN018_08430).
- S-(Hydroxymethyl)glutathione <=> S-Formylglutathione. S-(Hydroxymethyl)glutathione + NAD+ <=> S-Formylglutathione + NADH + H+ (R06983, EC 1.1.1.284). Catalysed by S-(hydroxymethyl)glutathione dehydrogenase / alcohol dehydrogenase: HN018_17740.
- S-Formylglutathione <=> Formate. S-Formylglutathione + H2O <=> Formate + Glutathione (R00527, EC 3.1.2.12). Catalysed by S-formylglutathione hydrolase: fghA (HN018_17735).
- D-Gluconic acid <=> 6-Phospho-D-gluconate. ATP + D-Gluconic acid <=> ADP + 6-Phospho-D-gluconate (R01737, EC 2.7.1.12). Catalysed by gluconokinase: HN018_18955, HN018_25670.
- D-Gluconic acid <=> 2-Keto-D-gluconic acid. D-Gluconic acid + FAD <=> 2-Keto-D-gluconic acid + FADH2 (R01741, EC 1.1.99.3). Catalysed by gluconate 2-dehydrogenase alpha chain: HN018_22855.
- L-Aspartate 4-semialdehyde <=> (2S,4S)-4-Hydroxy-2,3,4,5-tetrahydrodipicolinate. L-Aspartate 4-semialdehyde + Pyruvate <=> (2S,4S)-4-Hydroxy-2,3,4,5-tetrahydrodipicolinate + H2O (R10147, EC 4.3.3.7). Catalysed by 4-hydroxy-tetrahydrodipicolinate synthase: HN018_01200, HN018_05560, HN018_09810.
- 3-Hydroxypimeloyl-CoA <=> 3-Oxopimeloyl-CoA. 3-Hydroxypimeloyl-CoA + NAD+ <=> 3-Oxopimeloyl-CoA + NADH + H+ (R05305, EC 1.1.1.35). Catalysed by 3-hydroxyacyl-CoA dehydrogenase: HN018_21705.
- 3-Oxopimeloyl-CoA <=> Glutaryl-CoA. 3-Oxopimeloyl-CoA + CoA <=> Glutaryl-CoA + Acetyl-CoA (R05586, EC 2.3.1.16). Catalysed by acetyl-CoA acyltransferase: HN018_09440, HN018_21710.
- Xanthine <=> Urate. Xanthine + NAD+ + H2O <=> Urate + NADH + H+ (R02103, EC 1.17.1.4). Catalysed by xanthine dehydrogenase YagR molybdenum-binding subunit: HN018_07585, HN018_17785; xanthine dehydrogenase YagS FAD-binding subunit: HN018_07580, HN018_17790; xanthine dehydrogenase YagT iron-sulfur-binding subunit: HN018_07575, HN018_17795.
- 5-Hydroxyisourate <=> 5-Hydroxy-2-oxo-4-ureido-2,5-dihydro-1H-imidazole-5-carboxylate. 5-Hydroxyisourate + H2O <=> 5-Hydroxy-2-oxo-4-ureido-2,5-dihydro-1H-imidazole-5-carboxylate (R06601, EC 3.5.2.17). Catalysed by 5-hydroxyisourate hydrolase: uraH (HN018_19060).
- (S)-Allantoin <=> Allantoate. (S)-Allantoin + H2O <=> Allantoate (R02425, EC 3.5.2.5). Catalysed by allantoinase: HN018_01080, HN018_22910; allantoinase: puuE (HN018_08815).
- Urea <=> HCO3- + Ammonia. Urea + 2 H2O <=> HCO3- + 2 Ammonia (R13420, EC 3.5.1.5). Catalysed by urease subunit alpha: ureC (HN018_01220); urease subunit beta: HN018_01215; urease subunit gamma: HN018_01210.
- Ammonia <=> L-Glutamine. ATP + L-Glutamate + Ammonia <=> ADP + Orthophosphate + L-Glutamine (R00253, EC 6.3.1.2). Catalysed by glutamine synthetase: glnA (HN018_08565), HN018_11040.
- Allantoate <=> (S)-Ureidoglycine. Allantoate + H2O <=> (S)-Ureidoglycine + Ammonia + CO2 (R02423, EC 3.5.3.9). Catalysed by allantoate deiminase: HN018_19055.
- (S)-Allantoin <=> (R)(-)-Allantoin (R03925, EC 5.1.99.3). Catalysed by allantoin racemase: HN018_03545.
- Urate <=> 5-Hydroxyisourate. Urate + NADH + H+ + Oxygen <=> 5-Hydroxyisourate + NAD+ + H2O (R09514, EC 1.14.13.113). Catalysed by FAD-dependent urate hydroxylase: HN018_01180, HN018_03430, HN018_19065, HN018_22880.
- Acrylic acid <=> Acrylamide. Acrylic acid + Ammonia <=> Acrylamide + H2O (R05551, EC 3.5.1.4). Catalysed by amidase: HN018_05645, HN018_15175.
- 3'-Phosphoadenylyl sulfate <=> Adenylyl sulfate. 3'-Phosphoadenylyl sulfate + H2O <=> Adenylyl sulfate + Orthophosphate (R00508, EC 3.1.3.7). Catalysed by 3'(2'), 5'-bisphosphate nucleotidase: HN018_05850, cysQ (HN018_14450).
- Sulfite <=> Sulfate. Sulfite + Oxygen + H2O <=> Sulfate + Hydrogen peroxide (R00533, EC 1.8.3.1). Catalysed by sulfite oxidase: HN018_20770.
- O-Succinyl-L-homoserine + Hydrogen sulfide <=> L-Homocysteine + Succinate (R01288, EC 2.5.1.-). Catalysed by O-succinylhomoserine sulfhydrylase: metZ (HN018_19645).
- Hydrogen sulfide <=> Polysulfide. n Hydrogen sulfide + n Quinone <=> Polysulfide + n Hydroquinone (R10152, EC 1.8.5.4). Catalysed by sulfide:quinone oxidoreductase: HN018_10300.
- 3-Oxoadipate <=> 2-Maleylacetate. 3-Oxoadipate + NAD+ <=> 2-Maleylacetate + NADH + H+ (R02988, EC 1.3.1.32). Catalysed by maleylacetate reductase: HN018_04185.
- 3-Oxoadipate <=> 2-Maleylacetate. 3-Oxoadipate + NADP+ <=> 2-Maleylacetate + NADPH + H+ (R02989, EC 1.3.1.32). Catalysed by maleylacetate reductase: HN018_04185.
- 3-Oxoadipate <=> 3-Oxoadipyl-CoA. Succinyl-CoA + 3-Oxoadipate <=> Succinate + 3-Oxoadipyl-CoA (R02990, EC 2.8.3.6). Catalysed by 3-oxoadipate CoA-transferase, alpha subunit: HN018_04145; 3-oxoadipate CoA-transferase, beta subunit: HN018_04140.
- Thiosulfate <=> Sulfite. Thiosulfate + Cyanide ion <=> Sulfite + Thiocyanate (R01931, EC 2.8.1.1). Catalysed by thiosulfate/3-mercaptopyruvate sulfurtransferase: HN018_01075, HN018_04755.
- D-Glucose 1-phosphate <=> UDP-glucose. UTP + D-Glucose 1-phosphate <=> Diphosphate + UDP-glucose (R00289, EC 2.7.7.9). Catalysed by UTP--glucose-1-phosphate uridylyltransferase: galU (HN018_06505).
- UDP-glucose <=> UDP-glucuronate. UDP-glucose + H2O + 2 NAD+ <=> UDP-glucuronate + 2 NADH + 2 H+ (R00286, EC 1.1.1.22). Catalysed by UDPglucose 6-dehydrogenase: HN018_13600, HN018_14915.
- O-Phospho-L-serine <=> L-Serine. O-Phospho-L-serine + H2O <=> L-Serine + Orthophosphate (R00582, EC 3.1.3.3). Catalysed by phosphoserine phosphatase: serB (HN018_18500).
- Ethanol <=> Acetaldehyde. Ethanol + NADP+ <=> Acetaldehyde + NADPH + H+ (R00746, EC 1.1.1.2). Catalysed by alcohol dehydrogenase (NADP+): HN018_06110, HN018_16300, HN018_25790.
- Ethanol <=> Acetaldehyde. Ethanol + NAD+ <=> Acetaldehyde + NADH + H+ (R00754, EC 1.1.1.1). Catalysed by S-(hydroxymethyl)glutathione dehydrogenase / alcohol dehydrogenase: HN018_17740; alcohol dehydrogenase, propanol-preferring: HN018_18250, HN018_25320, adhP (HN018_25405).
- D-Fructose 1-phosphate <=> Glycerone phosphate. D-Fructose 1-phosphate <=> Glycerone phosphate + D-Glyceraldehyde (R02568, EC 4.1.2.13). Catalysed by fructose-bisphosphate aldolase, class I: HN018_15430, HN018_25625.
- alpha-D-Glucose <=> beta-D-Glucose (R01602, EC 5.1.3.3). Catalysed by aldose 1-epimerase: HN018_06320, HN018_07620, HN018_16990.
- beta-D-Glucose <=> D-Glucono-1,5-lactone. beta-D-Glucose + NAD+ <=> D-Glucono-1,5-lactone + NADH + H+ (R01520, EC 1.1.1.47). Catalysed by glucose 1-dehydrogenase: HN018_11590.
- D-Glucono-1,5-lactone <=> D-Gluconic acid. D-Glucono-1,5-lactone + H2O <=> D-Gluconic acid (R01519, EC 3.1.1.17). Catalysed by gluconolactonase: HN018_09290, HN018_10430, HN018_13390, HN018_18060.
- beta-D-Glucose <=> D-Glucono-1,5-lactone. beta-D-Glucose + NADP+ <=> D-Glucono-1,5-lactone + NADPH + H+ (R01521, EC 1.1.1.47). Catalysed by glucose 1-dehydrogenase: HN018_11590.
- beta-D-Glucose <=> beta-D-Glucose 6-phosphate. ATP + beta-D-Glucose <=> ADP + beta-D-Glucose 6-phosphate (R01600, EC 2.7.1.2). Catalysed by glucokinase: HN018_25635.
- alpha-D-Glucose <=> alpha-D-Glucose 6-phosphate. ATP + alpha-D-Glucose <=> ADP + alpha-D-Glucose 6-phosphate (R01786, EC 2.7.1.2). Catalysed by glucokinase: HN018_25635.
- D-Glucose 1-phosphate <=> alpha-D-Glucose 6-phosphate (R00959, EC 5.4.2.2). Catalysed by phosphoglucomutase: HN018_25580.
- myo-Inositol <=> 2,4,6/3,5-Pentahydroxycyclohexanone. myo-Inositol + NAD+ <=> 2,4,6/3,5-Pentahydroxycyclohexanone + NADH + H+ (R01183, EC 1.1.1.18). Catalysed by myo-inositol 2-dehydrogenase / D-chiro-inositol 1-dehydrogenase: iolG (HN018_20010).
- 2,4,6/3,5-Pentahydroxycyclohexanone <=> 3D-3,5/4-Trihydroxycyclohexane-1,2-dione. 2,4,6/3,5-Pentahydroxycyclohexanone <=> 3D-3,5/4-Trihydroxycyclohexane-1,2-dione + H2O (R02782, EC 4.2.1.44). Catalysed by inosose dehydratase: iolE (HN018_19960).
- 3D-3,5/4-Trihydroxycyclohexane-1,2-dione <=> 5-Deoxy-D-glucuronate. 3D-3,5/4-Trihydroxycyclohexane-1,2-dione + H2O <=> 5-Deoxy-D-glucuronate (R08603, EC 3.7.1.22). Catalysed by 3D-(3,5/4)-trihydroxycyclohexane-1,2-dione acylhydrolase (decyclizing): iolD (HN018_20475).
- 5-Deoxy-D-glucuronate <=> 2-Deoxy-5-keto-D-gluconic acid (R08503, EC 5.3.1.30). Catalysed by 5-deoxy-glucuronate isomerase: iolB (HN018_20470).
- 2-Deoxy-5-keto-D-gluconic acid <=> 2-Deoxy-5-keto-D-gluconic acid 6-phosphate. 2-Deoxy-5-keto-D-gluconic acid + ATP <=> 2-Deoxy-5-keto-D-gluconic acid 6-phosphate + ADP (R05661, EC 2.7.1.92). Catalysed by 5-dehydro-2-deoxygluconokinase: iolC (HN018_20480).
- Pyridoxine <=> Pyridoxal. Pyridoxine + NADP+ <=> Pyridoxal + NADPH + H+ (R01708, EC 1.1.1.65). Catalysed by pyridoxine 4-dehydrogenase: HN018_02465, HN018_07360.
- Pyridoxamine <=> Pyridoxal. Pyridoxamine + H2O + Oxygen <=> Pyridoxal + Ammonia + Hydrogen peroxide (R01710, EC 1.4.3.5). Catalysed by pyridoxamine 5'-phosphate oxidase: HN018_15450, pdxH (HN018_21155).
- Pyridoxine <=> Pyridoxal. Pyridoxine + Oxygen <=> Pyridoxal + Hydrogen peroxide (R01711, EC 1.4.3.5). Catalysed by pyridoxamine 5'-phosphate oxidase: HN018_15450, pdxH.
- L-Homoserine <=> O-Phospho-L-homoserine. ATP + L-Homoserine <=> ADP + O-Phospho-L-homoserine (R01771, EC 2.7.1.39). Catalysed by homoserine kinase type II: HN018_20035.
- O-Phospho-L-homoserine <=> L-Threonine. O-Phospho-L-homoserine + H2O <=> L-Threonine + Orthophosphate (R01466, EC 4.2.3.1). Catalysed by threonine synthase: HN018_06385.
- L-Threonine <=> Glycine. L-Threonine <=> Glycine + Acetaldehyde (R00751, EC 4.1.2.48). Catalysed by threonine aldolase: HN018_01570, HN018_13290.
- L-Homoserine <=> L-Aspartate 4-semialdehyde. L-Homoserine + NAD+ <=> L-Aspartate 4-semialdehyde + NADH + H+ (R01773, EC 1.1.1.3). Catalysed by homoserine dehydrogenase: HN018_08645.
- L-Homoserine <=> L-Aspartate 4-semialdehyde. L-Homoserine + NADP+ <=> L-Aspartate 4-semialdehyde + NADPH + H+ (R01775, EC 1.1.1.3). Catalysed by homoserine dehydrogenase: HN018_08645.
- L-Homoserine <=> O-Succinyl-L-homoserine. Succinyl-CoA + L-Homoserine <=> CoA + O-Succinyl-L-homoserine (R01777, EC 2.3.1.46). Catalysed by homoserine O-acetyltransferase/O-succinyltransferase: HN018_16630, HN018_19205.
- L-Rhamnose <=> L-Rhamnulose (R02437, EC 5.3.1.14). Catalysed by L-rhamnose isomerase / sugar isomerase: rhaI (HN018_18195).
- 2,4-Diketo-3-deoxy-L-fuconate <=> (S)-Lactate. 2,4-Diketo-3-deoxy-L-fuconate + H2O <=> (S)-Lactate + Pyruvate (R10691, EC 3.7.1.26). Catalysed by 2,4-didehydro-3-deoxy-L-rhamnonate hydrolase: HN018_15950.
- epsilon-Caprolactone <=> 6-Hydroxyhexanoic acid. epsilon-Caprolactone + H2O <=> 6-Hydroxyhexanoic acid (R03751, EC 3.1.1.17). Catalysed by gluconolactonase: HN018_09290, HN018_10430, HN018_13390, HN018_18060.
- N-Succinyl-LL-2,6-diaminoheptanedioate <=> LL-2,6-Diaminoheptanedioate. N-Succinyl-LL-2,6-diaminoheptanedioate + H2O <=> Succinate + LL-2,6-Diaminoheptanedioate (R02734, EC 3.5.1.18). Catalysed by succinyl-diaminopimelate desuccinylase: dapE (HN018_09995).
- LL-2,6-Diaminoheptanedioate <=> meso-2,6-Diaminoheptanedioate (R02735, EC 5.1.1.7). Catalysed by diaminopimelate epimerase: HN018_15160.
- meso-2,6-Diaminoheptanedioate <=> L-Lysine. meso-2,6-Diaminoheptanedioate <=> L-Lysine + CO2 (R00451, EC 4.1.1.20). Catalysed by diaminopimelate decarboxylase: lysA (HN018_14245).
- D-Allose 6-phosphate <=> D-Allulose 6-phosphate (R09030, EC 5.3.1.6). Catalysed by ribose 5-phosphate isomerase B: HN018_01300, HN018_25750.
- 3-Hydroxy-3-(4-methylpent-3-en-1-yl)glutaryl-CoA <=> 7-Methyl-3-oxo-6-octenoyl-CoA. 3-Hydroxy-3-(4-methylpent-3-en-1-yl)glutaryl-CoA <=> 7-Methyl-3-oxo-6-octenoyl-CoA + Acetate (R08090, EC 4.1.3.4). Catalysed by hydroxymethylglutaryl-CoA lyase: HN018_27240.
- 7-Methyl-3-oxo-6-octenoyl-CoA <=> 5-Methylhex-4-enoyl-CoA + Acetyl-CoA. 7-Methyl-3-oxo-6-octenoyl-CoA + CoA <=> 5-Methylhex-4-enoyl-CoA + Acetyl-CoA (R08091, EC 2.3.1.16). Catalysed by acetyl-CoA acyltransferase: HN018_09440, HN018_21710.
- (2E)-5-Methylhexa-2,4-dienoyl-CoA <=> 3-Hydroxy-5-methylhex-4-enoyl-CoA. (2E)-5-Methylhexa-2,4-dienoyl-CoA + H2O <=> 3-Hydroxy-5-methylhex-4-enoyl-CoA (R08093, EC 4.2.1.17). Catalysed by enoyl-CoA hydratase: HN018_09425.
- 5-Methyl-3-oxo-4-hexenoyl-CoA <=> 3-Methylcrotonyl-CoA. 5-Methyl-3-oxo-4-hexenoyl-CoA + CoA <=> 3-Methylcrotonyl-CoA + Acetyl-CoA (R08095, EC 2.3.1.16). Catalysed by acetyl-CoA acyltransferase: HN018_09440, HN018_21710.
- 2-Chloromaleylacetate <=> 2-Maleylacetate. 2-Chloromaleylacetate + NADH <=> 2-Maleylacetate + NAD+ + Cl- (R05355, EC 1.3.1.32). Catalysed by maleylacetate reductase: HN018_04185.
- 2-Aminoethylphosphonate <=> Phosphonoacetaldehyde. 2-Aminoethylphosphonate + Pyruvate <=> Phosphonoacetaldehyde + L-Alanine (R04152, EC 2.6.1.37). Catalysed by 2-aminoethylphosphonate-pyruvate transaminase: HN018_01970.
- O-Phospho-L-serine <=> 3-Phosphonooxypyruvate. O-Phospho-L-serine + 2-Oxoglutarate <=> 3-Phosphonooxypyruvate + L-Glutamate (R04173, EC 2.6.1.52). Catalysed by phosphoserine aminotransferase: HN018_12790.
- 2,3,4,5-Tetrahydrodipicolinate <=> (2S,4S)-4-Hydroxy-2,3,4,5-tetrahydrodipicolinate. 2,3,4,5-Tetrahydrodipicolinate + NAD+ + H2O <=> (2S,4S)-4-Hydroxy-2,3,4,5-tetrahydrodipicolinate + NADH + H+ (R04198, EC 1.17.1.8). Catalysed by 4-hydroxy-tetrahydrodipicolinate reductase: HN018_00065.
- 2,3,4,5-Tetrahydrodipicolinate <=> (2S,4S)-4-Hydroxy-2,3,4,5-tetrahydrodipicolinate. 2,3,4,5-Tetrahydrodipicolinate + NADP+ + H2O <=> (2S,4S)-4-Hydroxy-2,3,4,5-tetrahydrodipicolinate + NADPH + H+ (R04199, EC 1.17.1.8). Catalysed by 4-hydroxy-tetrahydrodipicolinate reductase: HN018_00065.
- Protoanemonin <=> cis-Acetylacrylate. Protoanemonin + H2O <=> cis-Acetylacrylate (R05510, EC 3.1.1.45). Catalysed by carboxymethylenebutenolidase: HN018_15420, HN018_21075.
- 2-Bromomaleylacetate <=> 2-Maleylacetate. 2-Bromomaleylacetate + NADH + H+ <=> 2-Maleylacetate + NAD+ + Bromide (R07781, EC 1.3.1.32). Catalysed by maleylacetate reductase: HN018_04185.
- 2,3,4,5-Tetrahydrodipicolinate <=> N-Succinyl-2-L-amino-6-oxoheptanedioate. Succinyl-CoA + 2,3,4,5-Tetrahydrodipicolinate + H2O <=> CoA + N-Succinyl-2-L-amino-6-oxoheptanedioate (R04365, EC 2.3.1.117). Catalysed by 2,3,4,5-tetrahydropyridine-2,6-dicarboxylate N-succinyltransferase: dapD (HN018_09990).
- N-Succinyl-LL-2,6-diaminoheptanedioate <=> N-Succinyl-2-L-amino-6-oxoheptanedioate. N-Succinyl-LL-2,6-diaminoheptanedioate + 2-Oxoglutarate <=> N-Succinyl-2-L-amino-6-oxoheptanedioate + L-Glutamate (R04475, EC 2.6.1.17). Catalysed by acetylornithine/N-succinyldiaminopimelate aminotransferase: HN018_17345; N-succinyldiaminopimelate aminotransferase: HN018_08575.
- cis-4-Carboxymethylenebut-2-en-4-olide <=> 2-Maleylacetate. cis-4-Carboxymethylenebut-2-en-4-olide + H2O <=> 2-Maleylacetate (R03893, EC 3.1.1.45). Catalysed by carboxymethylenebutenolidase: HN018_15420, HN018_21075.
- 3-Sulfocatechol <=> 2-Hydroxymuconate. 3-Sulfocatechol + Oxygen + H2O <=> 2-Hydroxymuconate + Sulfite (R07795, EC 1.13.11.2). Catalysed by catechol 2,3-dioxygenase: HN018_24405.
- Parathion <=> Paraoxon. Parathion + [Reduced NADPH---hemoprotein reductase] + Oxygen <=> Paraoxon + [Oxidized NADPH---hemoprotein reductase] + Sulfur + H2O (R05259, EC 1.14.14.1). Catalysed by cytochrome P450 / NADPH-cytochrome P450 reductase: HN018_03630.
- 1,2-Dichloroethane <=> 2-Chloroethanol. 1,2-Dichloroethane + H2O <=> 2-Chloroethanol + Hydrochloric acid (R05284, EC 3.8.1.5). Catalysed by haloalkane dehalogenase: HN018_03895, HN018_27605.
- Chloroacetic acid <=> Glycolate. Chloroacetic acid + H2O <=> Glycolate + Hydrochloric acid (R05287, EC 3.8.1.2, 3.8.1.3). Catalysed by 2-haloacid dehalogenase: HN018_19725; haloacetate dehalogenase: HN018_12610.
- trans-1,3-Dichloropropene <=> trans-3-Chloro-2-propene-1-ol. trans-1,3-Dichloropropene + H2O <=> trans-3-Chloro-2-propene-1-ol + Hydrochloric acid (R05367, EC 3.8.1.5). Catalysed by haloalkane dehalogenase: HN018_03895, HN018_27605.
- trans-3-Chloro-2-propene-1-ol <=> trans-3-Chloroallyl aldehyde. trans-3-Chloro-2-propene-1-ol + NAD+ <=> trans-3-Chloroallyl aldehyde + NADH + H+ (R05233, EC 1.1.1.1). Catalysed by S-(hydroxymethyl)glutathione dehydrogenase / alcohol dehydrogenase: HN018_17740; alcohol dehydrogenase, propanol-preferring: HN018_18250, HN018_25320, adhP.
- cis-1,3-Dichloropropene <=> cis-3-Chloro-2-propene-1-ol. cis-1,3-Dichloropropene + H2O <=> cis-3-Chloro-2-propene-1-ol + Hydrochloric acid (R05368, EC 3.8.1.5). Catalysed by haloalkane dehalogenase: HN018_03895, HN018_27605.
- cis-3-Chloro-2-propene-1-ol <=> cis-3-Chloroallyl aldehyde. cis-3-Chloro-2-propene-1-ol + NAD+ <=> cis-3-Chloroallyl aldehyde + NADH + H+ (R05234, EC 1.1.1.1). Catalysed by S-(hydroxymethyl)glutathione dehydrogenase / alcohol dehydrogenase: HN018_17740; alcohol dehydrogenase, propanol-preferring: HN018_18250, HN018_25320, adhP.
- 1,3,4,6-Tetrachloro-1,4-cyclohexadiene <=> 2,4,5-Trichloro-2,5-cyclohexadiene-1-ol. 1,3,4,6-Tetrachloro-1,4-cyclohexadiene + H2O <=> 2,4,5-Trichloro-2,5-cyclohexadiene-1-ol + Hydrochloric acid (R05369, EC 3.8.1.5). Catalysed by haloalkane dehalogenase: HN018_03895, HN018_27605.
- 2,4,5-Trichloro-2,5-cyclohexadiene-1-ol <=> 2,5-Dichloro-2,5-cyclohexadiene-1,4-diol. 2,4,5-Trichloro-2,5-cyclohexadiene-1-ol + H2O <=> 2,5-Dichloro-2,5-cyclohexadiene-1,4-diol + Hydrochloric acid (R05370, EC 3.8.1.5). Catalysed by haloalkane dehalogenase: HN018_03895, HN018_27605.
- 3-Vinylcatechol <=> 2-Hydroxy-6-oxoocta-2,4,7-trienoate. 3-Vinylcatechol + Oxygen <=> 2-Hydroxy-6-oxoocta-2,4,7-trienoate (R05404, EC 1.13.11.2). Catalysed by catechol 2,3-dioxygenase: HN018_24405.
- Benzoylacetyl-CoA <=> Benzoyl-CoA. Benzoylacetyl-CoA + CoA <=> Benzoyl-CoA + Acetyl-CoA (R05506, EC 2.3.1.16). Catalysed by acetyl-CoA acyltransferase: HN018_09440, HN018_21710.
- 4-Chlorocatechol <=> 5-Chloro-2-hydroxymuconic semialdehyde. 4-Chlorocatechol + Oxygen <=> 5-Chloro-2-hydroxymuconic semialdehyde (R05406, EC 1.13.11.2). Catalysed by catechol 2,3-dioxygenase: HN018_24405.
- cis-2-Chloro-4-carboxymethylenebut-2-en-1,4-olide <=> 2-Chloromaleylacetate. cis-2-Chloro-4-carboxymethylenebut-2-en-1,4-olide + H2O <=> 2-Chloromaleylacetate (R05511, EC 3.1.1.45). Catalysed by carboxymethylenebutenolidase: HN018_15420, HN018_21075.
- trans-4-Carboxymethylenebut-2-en-4-olide <=> 2-Maleylacetate. trans-4-Carboxymethylenebut-2-en-4-olide + H2O <=> 2-Maleylacetate (R06838, EC 3.1.1.45). Catalysed by carboxymethylenebutenolidase: HN018_15420, HN018_21075.
- 1-Carboxybiuret <=> Urea-1,3-dicarboxylate. 1-Carboxybiuret + H2O <=> Urea-1,3-dicarboxylate + Ammonia (R12333, EC 3.5.1.131). Catalysed by 1-carboxybiuret hydrolase: HN018_07495.
- Urea-1-carboxylate <=> CO2. Urea-1-carboxylate + H2O <=> 2 CO2 + 2 Ammonia (R00005, EC 3.5.1.54). Catalysed by allophanate hydrolase: HN018_03480.
- D-Mannonate <=> 2-Dehydro-3-deoxy-D-gluconate. D-Mannonate <=> 2-Dehydro-3-deoxy-D-gluconate + H2O (R05606, EC 4.2.1.8). Catalysed by mannonate dehydratase: uxuA (HN018_15140).
- 2,5-Dichloro-carboxymethylenebut-2-en-4-olide <=> 2,5-Dichloro-4-oxohex-2-enedioate. 2,5-Dichloro-carboxymethylenebut-2-en-4-olide + H2O <=> 2,5-Dichloro-4-oxohex-2-enedioate (R06835, EC 3.1.1.45). Catalysed by carboxymethylenebutenolidase: HN018_15420, HN018_21075.
- 2,5-Dichloro-4-oxohex-2-enedioate <=> 2-Chloro-3-oxoadipate. 2,5-Dichloro-4-oxohex-2-enedioate + 2 NADH + 2 H+ <=> 2-Chloro-3-oxoadipate + Hydrochloric acid + 2 NAD+ (R06848, EC 1.3.1.32). Catalysed by maleylacetate reductase: HN018_04185.
- 1-Hydroxymethylnaphthalene <=> 1-Naphthaldehyde. 1-Hydroxymethylnaphthalene + NAD+ <=> 1-Naphthaldehyde + NADH + H+ (R06917, EC 1.1.1.1). Catalysed by S-(hydroxymethyl)glutathione dehydrogenase / alcohol dehydrogenase: HN018_17740; alcohol dehydrogenase, propanol-preferring: HN018_18250, HN018_25320, adhP.
- (2-Naphthyl)methanol <=> 2-Naphthaldehyde. (2-Naphthyl)methanol + NAD+ <=> 2-Naphthaldehyde + NADH + H+ (R06927, EC 1.1.1.1). Catalysed by S-(hydroxymethyl)glutathione dehydrogenase / alcohol dehydrogenase: HN018_17740; alcohol dehydrogenase, propanol-preferring: HN018_18250, HN018_25320, adhP.
- 2-Phenylacetamide <=> Phenylacetic acid. 2-Phenylacetamide + H2O <=> Phenylacetic acid + Ammonia (R02540, EC 3.5.1.4). Catalysed by amidase: HN018_05645, HN018_15175.
- Phenylacetonitrile <=> Phenylacetic acid. Phenylacetonitrile + 2 H2O <=> Phenylacetic acid + Ammonia (R07855, EC 3.5.5.1). Catalysed by nitrilase: HN018_07245.
- beta-1,2,3,4,5,6-Hexachlorocyclohexane <=> beta-2,3,4,5,6-Pentachlorocyclohexanol. beta-1,2,3,4,5,6-Hexachlorocyclohexane + H2O <=> beta-2,3,4,5,6-Pentachlorocyclohexanol + Hydrochloric acid (R07669, EC 3.8.1.5). Catalysed by haloalkane dehalogenase: HN018_03895, HN018_27605.
- beta-2,3,4,5,6-Pentachlorocyclohexanol <=> beta-2,3,5,6-Tetrachloro-1,4-cyclohexanediol. beta-2,3,4,5,6-Pentachlorocyclohexanol + H2O <=> beta-2,3,5,6-Tetrachloro-1,4-cyclohexanediol + Hydrochloric acid (R07670, EC 3.8.1.5). Catalysed by haloalkane dehalogenase: HN018_03895, HN018_27605.
- Benzonitrile <=> Benzoate. Benzonitrile + 2 H2O <=> Benzoate + Ammonia (R05591, EC 3.5.5.1). Catalysed by nitrilase: HN018_07245.
- Benzamide <=> Benzoate. Benzamide + H2O <=> Benzoate + Ammonia (R05590, EC 3.5.1.4). Catalysed by amidase: HN018_05645, HN018_15175.
- Trinitrotoluene <=> 4-Hydroxylamino-2,6-dinitrotoluene. Trinitrotoluene + 2 NADPH + 2 H+ <=> 4-Hydroxylamino-2,6-dinitrotoluene + 2 NADP+ + H2O (R08014, EC 1.-.-.-). Catalysed by N-ethylmaleimide reductase: HN018_08290, HN018_20655, HN018_22380, HN018_25390.
- Trinitrotoluene <=> 4-Hydroxylamino-2,6-dinitrotoluene. Trinitrotoluene + 2 NADH + 2 H+ <=> 4-Hydroxylamino-2,6-dinitrotoluene + 2 NAD+ + H2O (R08017, EC 1.-.-.-). Catalysed by N-ethylmaleimide reductase: HN018_08290, HN018_20655, HN018_22380, HN018_25390.
- Trinitrotoluene <=> 2-Hydroxylamino-4,6-dinitrotoluene. Trinitrotoluene + 2 NADH + 2 H+ <=> 2-Hydroxylamino-4,6-dinitrotoluene + 2 NAD+ + H2O (R08042, EC 1.-.-.-). Catalysed by N-ethylmaleimide reductase: HN018_08290, HN018_20655, HN018_22380, HN018_25390.
- 5-Fluoromuconolactone <=> 2-Maleylacetate. 5-Fluoromuconolactone + H2O <=> 2-Maleylacetate + Hydrofluoric acid (R08120, EC 3.1.1.45). Catalysed by carboxymethylenebutenolidase: HN018_15420, HN018_21075.
- 4-Fluoromuconolactone <=> 2-Maleylacetate. 4-Fluoromuconolactone + H2O <=> 2-Maleylacetate + Hydrofluoric acid (R08121, EC 3.1.1.45). Catalysed by carboxymethylenebutenolidase: HN018_15420, HN018_21075.
- L-Fucono-1,5-lactone <=> L-Fuconate. L-Fucono-1,5-lactone + H2O <=> L-Fuconate (R10689, EC 3.1.1.120). Catalysed by L-fucono-1,5-lactonase: HN018_02415.
- L-Fuconate <=> 2-Dehydro-3-deoxy-L-fuconate. L-Fuconate <=> 2-Dehydro-3-deoxy-L-fuconate + H2O (R03688, EC 4.2.1.68). Catalysed by L-fuconate dehydratase: HN018_02390.
- 2-Dehydro-3-deoxy-L-fuconate <=> 2,4-Diketo-3-deoxy-L-fuconate. 2-Dehydro-3-deoxy-L-fuconate + NAD+ <=> 2,4-Diketo-3-deoxy-L-fuconate + NADH + H+ (R10690, EC 1.1.1.434). Catalysed by 2-dehydro-3-deoxy-L-fuconate 4-dehydrogenase: HN018_15120.
- 2,3,5-Trichlorodienelactone <=> 2,3,5-Trichloromaleylacetate. 2,3,5-Trichlorodienelactone + H2O <=> 2,3,5-Trichloromaleylacetate (R09136, EC 3.1.1.45). Catalysed by carboxymethylenebutenolidase: HN018_15420, HN018_21075.
- 2,3,5-Trichloromaleylacetate <=> 2,4-Dichloro-3-oxoadipate. 2,3,5-Trichloromaleylacetate + 2 NADH + 2 H+ <=> 2,4-Dichloro-3-oxoadipate + 2 NAD+ + Hydrochloric acid (R09137, EC 1.3.1.32). Catalysed by maleylacetate reductase: HN018_04185.
- 2,3,5-Trichloromaleylacetate <=> 2,4-Dichloro-3-oxoadipate. 2,3,5-Trichloromaleylacetate + 2 NADPH + 2 H+ <=> 2,4-Dichloro-3-oxoadipate + 2 NADP+ + Hydrochloric acid (R09138, EC 1.3.1.32). Catalysed by maleylacetate reductase: HN018_04185.
- 3-Chloro-2-methyldienelactone <=> 3-Chloro-2-methylmaleylacetate. 3-Chloro-2-methyldienelactone + H2O <=> 3-Chloro-2-methylmaleylacetate (R09220, EC 3.1.1.45). Catalysed by carboxymethylenebutenolidase: HN018_15420, HN018_21075.
- 2-Chloro-5-methyl-cis-dienelactone <=> 2-Chloro-5-methylmaleylacetate. 2-Chloro-5-methyl-cis-dienelactone + H2O <=> 2-Chloro-5-methylmaleylacetate (R09222, EC 3.1.1.45). Catalysed by carboxymethylenebutenolidase: HN018_15420, HN018_21075.
- 2-Chloro-5-methylmaleylacetate <=> 5-Methylmaleylacetate. 2-Chloro-5-methylmaleylacetate + NADH + H+ <=> 5-Methylmaleylacetate + NAD+ + Hydrochloric acid (R09223, EC 1.3.1.32). Catalysed by maleylacetate reductase: HN018_04185.
- 5-Methylmaleylacetate <=> 2-Methyl-3-oxoadipate. 5-Methylmaleylacetate + NADH + H+ <=> 2-Methyl-3-oxoadipate + NAD+ (R09224, EC 1.3.1.32). Catalysed by maleylacetate reductase: HN018_04185.
- 1D-chiro-Inositol <=> 1-Keto-D-chiro-inositol. 1D-chiro-Inositol + NAD+ <=> 1-Keto-D-chiro-inositol + NADH + H+ (R09951, EC 1.1.1.369). Catalysed by myo-inositol 2-dehydrogenase / D-chiro-inositol 1-dehydrogenase: iolG.
- Methanesulfonic acid <=> Sulfite. Methanesulfonic acid + Reduced FMN + Oxygen <=> FMN + Sulfite + H2O + Formaldehyde (R10206, EC 1.14.14.34, 1.14.14.5). Catalysed by alkanesulfonate monooxygenase: ssuD (HN018_21095).
- beta-L-Fucopyranose <=> L-Fucono-1,5-lactone. beta-L-Fucopyranose + NADP+ <=> L-Fucono-1,5-lactone + NADPH + H+ (R13105, EC 1.1.1.435). Catalysed by L-fucose dehydrogenase: HN018_02395.
- 3,24-Dioxocholest-4-en-26-oyl-CoA <=> 3-Oxochol-4-en-24-oyl-CoA. 3,24-Dioxocholest-4-en-26-oyl-CoA + CoA <=> 3-Oxochol-4-en-24-oyl-CoA + Propanoyl-CoA (R13467, EC 2.3.1.16). Catalysed by acetyl-CoA acyltransferase: HN018_09440, HN018_21710.
- 3,22-Dioxochol-4-en-24-oyl-CoA <=> 3-Oxopregnene-20-carboxyl-CoA. 3,22-Dioxochol-4-en-24-oyl-CoA + CoA <=> 3-Oxopregnene-20-carboxyl-CoA + Acetyl-CoA (R13471, EC 2.3.1.16). Catalysed by acetyl-CoA acyltransferase: HN018_09440, HN018_21710.
- 3-[(3aS,4S,5R,7aS)-5-Hydroxy-7a-methyl-1-oxooctahydro-1H-inden-4-yl]-3-oxopropanoyl-CoA <=> (3aS,4S,5R,7aS)-5-Hydroxy-7a-methyl-1-oxooctahydro-1H-indene-4-carboxyl-CoA + Acetyl-CoA. 3-[(3aS,4S,5R,7aS)-5-Hydroxy-7a-methyl-1-oxooctahydro-1H-inden-4-yl]-3-oxopropanoyl-CoA + CoA <=> (3aS,4S,5R,7aS)-5-Hydroxy-7a-methyl-1-oxooctahydro-1H-indene-4-carboxyl-CoA + Acetyl-CoA (R13479, EC 2.3.1.16). Catalysed by acetyl-CoA acyltransferase: HN018_09440, HN018_21710.
- 9-Carboxy-6-methyl-3,7-dioxononanoyl-CoA <=> 7-Carboxy-4-methyl-5-oxoheptanoyl-CoA. 9-Carboxy-6-methyl-3,7-dioxononanoyl-CoA + CoA <=> 7-Carboxy-4-methyl-5-oxoheptanoyl-CoA + Acetyl-CoA (R13483, EC 2.3.1.16). Catalysed by acetyl-CoA acyltransferase: HN018_09440, HN018_21710.

[Other genes on the map]
- HN018_02420: ribose ABC transporter [K02431; EC 5.1.3.29]
- HN018_01320: (2Fe-2S)-binding protein [K04755]
- HN018_16235: 2Fe-2S iron-sulfur cluster binding domain-containing protein [K04755]

The pathway described above: Microbial metabolism in diverse environments - Lichenicola cladoniae
KEGG pathway lck01120

[Modules complete in this genome]
- Pentose phosphate pathway (Pentose phosphate cycle) (M00004)
- Pentose phosphate pathway, oxidative phase, glucose-6P => ribulose-5P (M00006)
- Pentose phosphate pathway, non-oxidative phase, fructose-6P => ribose-5P (M00007)
- Assimilatory sulfate reduction, sulfate => H2S (M00176)
- Assimilatory nitrate reduction, nitrate => ammonia (M00531)
- CAM (Crassulacean acid metabolism), dark (M00168)
- Methylcitrate cycle (M00982)
